Path2Models BMID000000140998: genome-scale metabolic model of Borrelia turicatae (strain 91E135)
Generated automatically from KEGG and MetaCyc with the SuBliMinaL Toolbox for the Path2Models project (PMID 24180668). The file also holds 714 placeholder transport steps without genes, one for each metabolite, which are not listed.

The model has 578 reactions, 1370 metabolites and 383 genes. Metabolites by compartment: intracellular 669, extracellular 668, biomass 33.
The model assigns no subsystems; reactions are grouped by the KEGG pathway of their KEGG reaction, so a group may be only a fragment of its pathway. Arrows are two-way because the pipeline did not curate directions.

Subsystems (reactions, genes):
- Reactions with no subsystem: 217, 118
- Pyrimidine metabolism: 57, 39
- Purine metabolism: 54, 47
- Aminoacyl-tRNA biosynthesis: 25, 47
- Glycolysis / Gluconeogenesis: 23, 26
- Amino sugar and nucleotide sugar metabolism: 22, 31
- Pyruvate metabolism: 16, 10
- One carbon pool by folate: 15, 6
- Peptidoglycan biosynthesis: 15, 20
- Nicotinate and nicotinamide metabolism: 15, 9
- Methane metabolism: 13, 16
- Fructose and mannose metabolism: 13, 16
- Pentose phosphate pathway: 12, 16
- Carbon fixation pathways in prokaryotes: 12, 9
- Glyoxylate and dicarboxylate metabolism: 11, 6
- Terpenoid backbone biosynthesis: 11, 16
- Glycerophospholipid metabolism: 11, 14
- Pantothenate and CoA biosynthesis: 11, 10
- Cysteine and methionine metabolism: 10, 8
- Carbon fixation in photosynthetic organisms: 9, 12
- Starch and sucrose metabolism: 9, 11
- Galactose metabolism: 9, 8
- Butanoate metabolism: 9, 2
- Alanine, aspartate and glutamate metabolism: 9, 8
- Arginine and proline metabolism: 8, 6
- Vitamin B6 metabolism: 8, 2
- Glycine, serine and threonine metabolism: 6, 5
- Steroid degradation: 6, 0
- Citrate cycle (TCA cycle): 6, 1
- Selenocompound metabolism: 5, 3
- Porphyrin and chlorophyll metabolism: 5, 4
- Glutathione metabolism: 4, 5
- Propanoate metabolism: 4, 4
- D-Glutamine and D-glutamate metabolism: 4, 6
- Glycerolipid metabolism: 4, 6
- Fatty acid degradation: 3, 3
- Synthesis and degradation of ketone bodies: 3, 2
- Valine, leucine and isoleucine degradation: 3, 2
- Thiamine metabolism: 3, 1
- Folate biosynthesis: 3, 0
- Xylene degradation: 3, 0
- Fatty acid elongation: 2, 3
- Benzoate degradation: 2, 1
- Tryptophan metabolism: 2, 1
- Lysine biosynthesis: 2, 3
- Taurine and hypotaurine metabolism: 2, 4
- D-Alanine metabolism: 2, 4
- Nitrogen metabolism: 2, 1
- Monoterpenoid biosynthesis: 2, 0
- Inositol phosphate metabolism: 1, 2
- Pentose and glucuronate interconversions: 1, 3
- Fatty acid biosynthesis: 1, 2
- Lysine degradation: 1, 1
- Cyanoamino acid metabolism: 1, 2
- Biosynthesis of unsaturated fatty acids: 1, 2
- Zeatin biosynthesis: 1, 1
- Phenylalanine metabolism: 1, 0
- Dioxin degradation: 1, 0
- Retinol metabolism: 1, 1

Biomass reaction BIOMASS_REACTION: glycine + L-tyrosine zwitterion + L-aspartate(1-) + L-lysinium(1+) + L-threonine zwitterion + L-isoleucine zwitterion + L-leucine zwitterion + L-valine zwitterion + L-argininium(1+) + L-asparagine zwitterion + glutamate(1-) + L-glutamine zwitterion + L-proline + L-histidine zwitterion + L-alanine zwitterion + L-serine + L-cysteine zwitterion + L-methionine zwitterion + L-phenylalanine + L-tryptophan zwitterion + AMP + GMP(3-) + CMP + UMP(2-) + dAMP + dGMP(2-) + dCMP(2-) + dTMP + glycogen + ATP => ADP + phosphate + biomass